One subsystem of iTgo2020_krishnan (maureencarey/paradigm), a genome-scale metabolic model of Toxoplasma gondii ME49: 31 reactions and 15 genes.

1. R06258_c
   Dolichyl phosphate D-mannose + (GlcNAc)2(Man)5(PP-Dol)1 → Dolichyl phosphate + (GlcNAc)2(Man)6(PP-Dol)1  (endoplasmic reticulum)
   Genes: TGME49_321660

2. R06259_c
   Dolichyl phosphate D-mannose + (GlcNAc)2(Man)6(PP-Dol)1 → Dolichyl phosphate + (GlcNAc)2(Man)7(PP-Dol)1  (endoplasmic reticulum)
   Genes: TGME49_321660

3. R06260_r
   Dolichyl phosphate D-mannose + (GlcNAc)2(Man)7(PP-Dol)1 → Dolichyl phosphate + (GlcNAc)2(Man)8(PP-Dol)1  (endoplasmic reticulum)
   Genes: TGME49_321660

4. R06261_c
   Dolichyl phosphate D-mannose + (GlcNAc)2(Man)8(PP-Dol)1 → Dolichyl phosphate + (GlcNAc)2(Man)9(PP-Dol)1  (endoplasmic reticulum)
   Genes: TGME49_321660

5. dolichyl beta-D-glucosyl phosphate:D-Man-alpha-(1->2)-D-Man-alpha-(1->2)-D-Man-alpha-(1->3)-[D-Man-alpha-(1->2)-D-Man-alpha-(1->3)-[D-Man-alpha-(1->2)-D-Man-alpha-(1->6)]-D-Man-alpha-(1->6)]-D-Man-beta-(1->4)-D-GlcNAc-beta-(1->4)-D-GlcNAc-diphosphodolichol alpha-1,3-glucosyltransferase
   Dolichyl beta-D-glucosyl phosphate + (GlcNAc)2(Man)9(PP-Dol)1 → Dolichyl phosphate + (Glc)1(GlcNAc)2(Man)9(PP-Dol)1  (endoplasmic reticulum)
   Genes: TGME49_262030

6. dolichyl beta-D-glucosyl phosphate:D-Glc-alpha-(1->3)-D-Man-alpha-(1->2)-D-Man-alpha-(1->2)-D-Man-alpha-(1->3)-[D-Man-alpha-(1->2)-D-Man-alpha-(1->3)-[D-Man-alpha-(1->2)-D-Man-alpha-(1->6)]-D-Man-alpha-(1->6)]-D-Man-beta-(1->4)-D-GlcNAc-beta-(1->4)-D-GlcNAc-diphosphodolichol alpha-1,3-glucosyltransferase
   Dolichyl beta-D-glucosyl phosphate + (Glc)1(GlcNAc)2(Man)9(PP-Dol)1 → Dolichyl phosphate + (Glc)2(GlcNAc)2(Man)9(PP-Dol)1  (endoplasmic reticulum)
   Genes: TGME49_314730

7. dolichyl beta-D-glucosyl phosphate:D-Glc-alpha-(1->3)-D-Glc-alpha-(1->3)-D-Man-alpha-(1->2)-D-Man-alpha-(1->2)-D-Man-alpha-(1->3)-[D-Man-alpha-(1->2)-D-Man-alpha-(1->3)-[D-Man-alpha-(1->2)-D-Man-alpha-(1->6)]-D-Man-alpha-(1->6)]-D-Man-beta-(1->4)-D-GlcNAc-beta-(1->4)-D-GlcNAc-diphosphodolichol alpha-1,2-glucosyltransferase
   Dolichyl beta-D-glucosyl phosphate + (Glc)2(GlcNAc)2(Man)9(PP-Dol)1 → (Glc)3(GlcNAc)2(Man)9(PP-Dol)1 + Dolichyl phosphate  (endoplasmic reticulum)
   Genes: TGME49_263690

8. R05976_c
   Protein asparagine + (Glc)3(GlcNAc)2(Man)9(PP-Dol)1 → Dolichyl diphosphate + (Glc)3(GlcNAc)2(Man)9(Asn)1  (endoplasmic reticulum)
   Genes: TGME49_231430

9. R05979_r
   (Glc)3(GlcNAc)2(Man)9(Asn)1 + H2O → D-Glucose + (Glc)2(GlcNAc)2(Man)9(Asn)1  (endoplasmic reticulum)
   Genes: TGME49_242020

10. R05980_r
   H2O + (Glc)2(GlcNAc)2(Man)9(Asn)1 → D-Glucose + (Glc)1(GlcNAc)2(Man)9(Asn)1  (endoplasmic reticulum)
   Genes: TGME49_253030

11. R05981_r
   H2O + (Glc)1(GlcNAc)2(Man)9(Asn)1 → D-Glucose + (GlcNAc)2(Man)9(Asn)1  (endoplasmic reticulum)
   Genes: TGME49_253030

12. UDPglucose:dolichyl-phosphate beta-D-glucosyltransferase, EC 2.4.1.117
   UDP-glucose + Dolichyl phosphate ⇌ UDP + H+ + Dolichyl beta-D-glucosyl phosphate  (cytosol)
   Genes: TGME49_216540

13. dolichyl beta-D-glucosyl phosphate:D-Man-alpha-(1->2)-D-Man-alpha-(1->2)-D-Man-alpha-(1->3)-[D-Man-alpha-(1->2)-D-Man-alpha-(1->3)-[D-Man-alpha-(1->2)-D-Man-alpha-(1->6)]-D-Man-alpha-(1->6)]-D-Man-beta-(1->4)-D-GlcNAc-beta-(1->4)-D-GlcNAc-diphosphodolichol alpha-1,3-glucosyltransferase, EC 2.4.1.267
   Dolichyl beta-D-glucosyl phosphate + (GlcNAc)2(Man)9(PP-Dol)1 → Dolichyl phosphate + (Glc)1(GlcNAc)2(Man)9(PP-Dol)1  (cytosol)
   Genes: TGME49_262030

14. GDPmannose:dolichyl-phosphate O-beta-D-mannosyltransferase, EC 2.4.1.83
   GDP-mannose + Dolichyl phosphate ⇌ GDP + Dolichyl phosphate D-mannose  (cytosol)
   Genes: TGME49_262930 or TGME49_277970

15. R06258_c
   Dolichyl phosphate D-mannose + (GlcNAc)2(Man)5(PP-Dol)1 → Dolichyl phosphate + (GlcNAc)2(Man)6(PP-Dol)1  (cytosol)
   Genes: TGME49_321660

16. UDP-N-acetyl-D-glucosamine:dolichyl-phosphate N-acetyl-D-glucosamine phosphotransferase, EC 2.7.8.15
   UDP-N-acetyl-alpha-D-glucosamine + Dolichyl phosphate → UMP + N-Acetyl-D-glucosaminyldiphosphodolichol  (cytosol)
   Genes: TGME49_244520

17. R05970_c, EC 2.4.1.141
   UDP-N-acetyl-alpha-D-glucosamine + N-Acetyl-D-glucosaminyldiphosphodolichol → UDP + N,N'-Chitobiosyldiphosphodolichol  (cytosol)
   Genes: TGME49_268340

18. R05972_c, EC 2.4.1.142
   GDP-mannose + N,N'-Chitobiosyldiphosphodolichol → GDP + (GlcNAc)2(Man)1(PP-Dol)1  (cytosol)
   Genes: TGME49_230590

19. R05973_c, EC 2.4.1.132
   GDP-mannose + (GlcNAc)2(Man)1(PP-Dol)1 → GDP + (GlcNAc)2(Man)2(PP-Dol)1  (cytosol)
   Genes: TGME49_227790

20. GDP-D-mannose:D-Man-alpha-(1->3)-D-Man-beta-(1->4)-D-GlcNAc-beta-(1->4)-D-GlcNAc-diphosphodolichol alpha-6-mannosyltransferase, EC 2.4.1.257
   GDP-mannose + (GlcNAc)2(Man)2(PP-Dol)1 → GDP + (GlcNAc)2(Man)3(PP-Dol)1  (cytosol)
   Genes: TGME49_227790

21. R06127_c
   GDP-mannose + (GlcNAc)2(Man)3(PP-Dol)1 → GDP + (GlcNAc)2(Man)4(PP-Dol)1  (cytosol)
   Genes: TGME49_246982

22. glycosyl transferase family 1 protein
   GDP-mannose + (GlcNAc)2(Man)4(PP-Dol)1 → GDP + (GlcNAc)2(Man)5(PP-Dol)1  (cytosol)
   Genes: TGME49_246982

23. R06259_c
   Dolichyl phosphate D-mannose + (GlcNAc)2(Man)6(PP-Dol)1 → Dolichyl phosphate + (GlcNAc)2(Man)7(PP-Dol)1  (cytosol)
   Genes: TGME49_321660

24. R06260_c
   Dolichyl phosphate D-mannose + (GlcNAc)2(Man)7(PP-Dol)1 → Dolichyl phosphate + (GlcNAc)2(Man)8(PP-Dol)1  (cytosol)
   Genes: TGME49_321660

25. R06261_c
   Dolichyl phosphate D-mannose + (GlcNAc)2(Man)8(PP-Dol)1 → Dolichyl phosphate + (GlcNAc)2(Man)9(PP-Dol)1  (cytosol)
   Genes: TGME49_321660

26. dolichyl beta-D-glucosyl phosphate:D-Glc-alpha-(1->3)-D-Man-alpha-(1->2)-D-Man-alpha-(1->2)-D-Man-alpha-(1->3)-[D-Man-alpha-(1->2)-D-Man-alpha-(1->3)-[D-Man-alpha-(1->2)-D-Man-alpha-(1->6)]-D-Man-alpha-(1->6)]-D-Man-beta-(1->4)-D-GlcNAc-beta-(1->4)-D-GlcNAc-diphosphodolichol alpha-1,3-glucosyltransferase, EC 2.4.1.265
   Dolichyl beta-D-glucosyl phosphate + (Glc)1(GlcNAc)2(Man)9(PP-Dol)1 → Dolichyl phosphate + (Glc)2(GlcNAc)2(Man)9(PP-Dol)1  (cytosol)
   Genes: TGME49_314730

27. dolichyl beta-D-glucosyl phosphate:D-Glc-alpha-(1->3)-D-Glc-alpha-(1->3)-D-Man-alpha-(1->2)-D-Man-alpha-(1->2)-D-Man-alpha-(1->3)-[D-Man-alpha-(1->2)-D-Man-alpha-(1->3)-[D-Man-alpha-(1->2)-D-Man-alpha-(1->6)]-D-Man-alpha-(1->6)]-D-Man-beta-(1->4)-D-GlcNAc-beta-(1->4)-D-GlcNAc-diphosphodolichol alpha-1,2-glucosyltransferase, EC 2.4.1.256, 2.4.1.-
   Dolichyl beta-D-glucosyl phosphate + (Glc)2(GlcNAc)2(Man)9(PP-Dol)1 → Dolichyl phosphate + (Glc)3(GlcNAc)2(Man)9(PP-Dol)1  (cytosol)
   Genes: TGME49_263690

28. R05976_c, EC 2.4.99.18
   Protein asparagine + (Glc)3(GlcNAc)2(Man)9(PP-Dol)1 → Dolichyl diphosphate + (Glc)3(GlcNAc)2(Man)9(Asn)1  (cytosol)
   Genes: TGME49_231430

29. R05979_c, EC 3.2.1.106
   H2O + (Glc)3(GlcNAc)2(Man)9(Asn)1 → D-Glucose + (Glc)2(GlcNAc)2(Man)9(Asn)1  (cytosol)
   Genes: TGME49_242020

30. R05980_c, EC 3.2.1.84
   H2O + (Glc)2(GlcNAc)2(Man)9(Asn)1 → D-Glucose + (Glc)1(GlcNAc)2(Man)9(Asn)1  (cytosol)
   Genes: TGME49_253030

31. R05981_c, EC 3.2.1.84
   H2O + (Glc)1(GlcNAc)2(Man)9(Asn)1 → D-Glucose + (GlcNAc)2(Man)9(Asn)1  (cytosol)
   Genes: TGME49_253030

Genes: TGME49_216540, TGME49_262930, TGME49_277970, TGME49_244520, TGME49_268340, TGME49_230590, TGME49_227790, TGME49_231430, TGME49_242020, TGME49_253030, TGME49_262030, TGME49_314730, TGME49_263690, TGME49_246982, TGME49_321660

Subsystem: N-Glycan biosynthesis